Alanine and aspartate metabolism in Bacteroides sp. 3_1_33FAA
Subsystem of AGORA 1.03 Bacteroides sp. 3_1_33FAA, a genome-scale metabolic model of Bacteroides sp. 3_1_33FAA. It holds 10 reactions and 19 genes.

1. Alanine dehydrogenase (EC 1.4.1.1) (ALAD_R)
   L-alanine + H2O + NAD+ <-> H+ + NADH + Ammonium + pyruvate  (cytosol)
   Genes: 457391.3.peg.4098

2. Alanine Racemase (ALAR), EC 5.1.1.1
   L-alanine <-> D-alanine  (cytosol)
   Genes: 457391.3.peg.3501

3. D-alanine--D-alanine ligase (EC 6.3.2.4) (ALAALA)
   2 D-alanine + ATP -> ADP + D-Alanyl-D-alanine + H+ + phosphate  (cytosol)
   Genes: 457391.3.peg.3696

4. Argininosuccinate Lyase (ARGSL), EC 4.3.2.1
   N(omega)-(L-Arginino)succinate <-> L-argininium(1+) + Fumarate  (cytosol)
   Genes: 457391.3.peg.2195 or 457391.3.peg.4334

5. argininosuccinate synthase, reversible (ARGSSr)
   L-aspartate(1-) + ATP + L-citrulline <-> AMP + N(omega)-(L-Arginino)succinate + H+ + Diphosphate  (cytosol)
   Genes: 457391.3.peg.2397

6. Asparagine Synthase (Glutamine-Hydrolysing) (ASNS1), EC 6.3.5.4
   L-aspartate(1-) + ATP + L-glutamine + H2O -> AMP + L-asparagine + L-glutamate(1-) + H+ + Diphosphate  (cytosol)
   Genes: 457391.3.peg.1575

7. L-Asparagine Amidohydrolase / Cyanoamino Acid Metabolism / Nitrogen Metabolism Ec:3.5.1.1 Ec:3.5.1.38 (r0127)
   L-asparagine + H2O -> L-aspartate(1-) + Ammonium  (cytosol)
   Genes: 457391.3.peg.1669 or 457391.3.peg.211

8. asparagine synthetase (ASNS2), EC 6.3.1.1, 6.3.5.4
   L-aspartate(1-) + ATP + Ammonium -> AMP + L-asparagine + H+ + Diphosphate  (cytosol)
   Genes: 457391.3.peg.1723

9. L-aspartase (ASPT), EC 4.3.1.1
   L-aspartate(1-) -> Fumarate + Ammonium  (cytosol)
   Genes: 457391.3.peg.1052 or 457391.3.peg.1418 or 457391.3.peg.1440 or 457391.3.peg.2824

10. Aspartate Transaminase (ASPTA), EC 2.6.1.1
   2-Oxoglutarate + L-aspartate(1-) <-> L-glutamate(1-) + Oxaloacetate  (cytosol)
   Genes: 457391.3.peg.1038 or 457391.3.peg.1240 or 457391.3.peg.1426 or 457391.3.peg.1753 or 457391.3.peg.839